A KEGG organism pathway
Organism: Thermoanaerobacter sp. RKWS2 (Prokaryotes > Bacteria > Clostridia > Thermoanaerobacter)
Genes are placed on KEGG's reference pathway by orthology. The organism may not use every step.
Only part of this genome's gene assignments is listed here.

Reactions
  Hexanoyl-CoA => trans-Hex-2-enoyl-CoA. Hexanoyl-CoA + FAD <=> trans-Hex-2-enoyl-CoA + FADH2 (R04751, EC 1.3.8.1). Catalysed by butyryl-CoA dehydrogenase: OEI98_000610.
  3-Oxohexanoyl-CoA <=> Butanoyl-CoA + Acetyl-CoA. Acetyl-CoA + Butanoyl-CoA <=> CoA + 3-Oxohexanoyl-CoA (R01177, EC 2.3.1.9). Catalysed by acetyl-CoA C-acetyltransferase: OEI98_000615.
  Butanoyl-CoA => Crotonoyl-CoA. Butanoyl-CoA + FAD <=> FADH2 + Crotonoyl-CoA (R01175, EC 1.3.8.1). Catalysed by butyryl-CoA dehydrogenase: OEI98_000610.
  Acetoacetyl-CoA <=> Acetyl-CoA. 2 Acetyl-CoA <=> CoA + Acetoacetyl-CoA (R00238, EC 2.3.1.9). Catalysed by acetyl-CoA C-acetyltransferase: OEI98_000615.
  Hexadecanoic acid <=> Palmitoyl-CoA. ATP + Hexadecanoic acid + CoA <=> AMP + Palmitoyl-CoA + Diphosphate (R01280, EC 6.2.1.3). Catalysed by long-chain-fatty-acid---CoA ligase: OEI98_002260.

The pathway described above: Fatty acid degradation - Thermoanaerobacter sp. RKWS2
KEGG pathway thez00071
Class: Metabolism > Lipid metabolism

Modules complete in this genome
  beta-Oxidation, acyl-CoA synthesis (M00086)
